One subsystem of Path2Models BMID000000141013, a genome-scale metabolic model of Yersinia pestis bv. Antiqua (strain Antiqua): 26 reactions and 65 genes.
The model assigns no subsystems; reactions are grouped by the KEGG pathway of their KEGG reaction, so a group may be only a fragment of its pathway. Arrows are two-way because the pipeline did not curate directions.

reaction | equation | compartment | EC | gene rule | PMID
Succinate:CoA ligase (ADP-forming) | ADP + phosphate + succinyl-CoA(5-) <=> CoA + succinate(2-) + ATP | intracellular | 6.2.1.4, 6.2.1.5 | YPA_0593 or YPA_0594 | -
Succinate:(acceptor) oxidoreductase | H(+) + succinate(2-) + FAD <=> H(+) + FADH2 + fumarate(2-) | intracellular | 1.3.5.1, 1.3.99.1 | YPA_0587 or YPA_0588 or YPA_0589 or YPA_0590 or YPA_3923 or YPA_3924 or YPA_3925 or YPA_3926 | -
(S)-malate hydro-lyase (fumarate-forming) | H2O + fumarate(2-) <=> (S)-malate | intracellular | 4.2.1.2 | YPA_1624 or YPA_2809 or MetaCyc_GHZU_2875_MONOMER or MetaCyc_GHZU_1672_MONOMER | -
(S)-malate:NAD+ oxidoreductase | H(+) + NADH(2-) + oxaloacetate <=> NAD(+) + (S)-malate | intracellular | 1.1.1.299, 1.1.1.37, 1.1.1.38 | YPA_0066 or MetaCyc_GHZU_74_MONOMER | -
succinyl-CoA:malate CoA-transferase | succinyl-CoA(5-) + (S)-malate <=> (S)-malyl-CoA + succinate(2-) | intracellular | 2.8.3.- | YPA_0593 or YPA_0594 | -
(S)-3-Hydroxybutanoyl-CoA:NAD+ oxidoreductase | H(+) + NADH(2-) + acetoacetyl-CoA(4-) <=> (S)-3-hydroxybutanoyl-CoA(4-) + NAD(+) | intracellular | 1.1.1.157, 1.1.1.211, 1.1.1.35 | YPA_2097 or YPA_3436 | -
(S)-3-Hydroxybutanoyl-CoA hydro-lyase | H2O + crotonoyl-CoA(4-) <=> (S)-3-hydroxybutanoyl-CoA(4-) | intracellular | 4.2.1.-, 4.2.1.116, 4.2.1.17, 4.2.1.55 | YPA_2097 or YPA_3436 or MetaCyc_GHZU_785_MONOMER | -
5-methyltetrahydrofolate:NAD+ oxidoreductase | H(+) + NADH(2-) + (6R)-5,10-methylenetetrahydrofolate <=> 5-methyltetrahydrofolate(2-) + NAD(+) | intracellular | 1.5.1.20 | YPA_0266 or YPA_3994 or MetaCyc_GHZU_4089_MONOMER or MetaCyc_GHZU_285_MONOMER | -
isocitrate hydro-lyase (cis-aconitate-forming) | H2O + cis-aconitate(3-) <=> isocitrate(3-) | intracellular | 4.2.1.3 | YPA_1580 or YPA_2917 | -
Isocitrate:NADP+ oxidoreductase (decarboxylating) | CO(2) + 2-oxoglutarate + NADPH <=> NADP(+) + isocitrate(3-) | intracellular | 1.1.1.42 | YPA_1883 | -
3-oxopropanoate:NADP+ oxidoreductase (CoA-malonylating) | H(+) + malonyl-CoA(5-) + NADPH <=> CoA + 3-oxopropanoate + NADP(+) | intracellular | 1.2.1.-, 1.2.1.18, 1.2.1.75 | YPA_2524 | -
5,10-methylenetetrahydrofolate:NADP+ oxidoreductase | (6R)-5,10-methylenetetrahydrofolate + NADP(+) <=> (6R)-5,10-methenyltetrahydrofolate + NADPH | intracellular | 1.5.1.5 | YPA_2565 or MetaCyc_GHZU_2625_MONOMER | -
5,10-Methenyltetrahydrofolate 5-hydrolase (decyclizing) | H2O + (6R)-5,10-methenyltetrahydrofolate <=> H(+) + 10-formyltetrahydrofolate(2-) | intracellular | 3.5.4.9, 6.3.4.3 | YPA_2565 or MetaCyc_GHZU_2625_MONOMER | -
Formate:tetrahydrofolate ligase (ADP-forming) | ATP + formate + (6S)-5,6,7,8-tetrahydrofolate <=> 10-formyltetrahydrofolate(2-) + ADP + phosphate | intracellular | 3.5.4.9, 6.3.4.3 | YPA_1147 or YPA_2266 or YPA_3601 or MetaCyc_GHZU_2625_MONOMER | -
formate:NADP+ oxidoreductase | formate + NADP(+) <=> CO(2) + NADPH | intracellular | 1.2.1.2, 1.2.1.43 | YPA_3026 or YPA_3027 or YPA_3028 or YPA_3029 or YPA_3938 | -
phosphate:oxaloacetate carboxy-lyase (adding phosphate;phosphoenolpyruvate-forming) | H(+) + oxaloacetate + phosphate <=> CO(2) + H2O + phosphoenolpyruvate | intracellular | 4.1.1.31 | YPA_0095 or YPA_3331 | -
pyruvate:ferredoxin 2-oxidoreductase (CoA-acetylating) | H(+) + CO(2) + reduced ferredoxin + acetyl-CoA(4-) <=> CoA + oxidized ferredoxin + pyruvate | intracellular | 1.2.7.-, 1.2.7.1 | YPA_0105 or YPA_0674 or YPA_2919 or YPA_2920 or YPA_2921 or YPA_1683 | -
2-oxoglutarate:ferredoxin oxidoreductase (decarboxylating) | 2 H(+) + CO(2) + 2 reduced ferredoxin + succinyl-CoA(5-) <=> CoA + 2 oxidized ferredoxin + 2-oxoglutarate | intracellular | 1.2.7.3 | YPA_0105 or YPA_0591 or YPA_0592 or YPA_2919 | -
ATP:pyruvate,water phosphotransferase | H2O + pyruvate + ATP <=> 2 H(+) + AMP + phosphoenolpyruvate + phosphate | intracellular | 2.7.9.2 | YPA_1753 or YPA_1447 or YPA_1738 or MetaCyc_GHZU_1803_MONOMER | -
citrate hydro-lyase (cis-aconitate-forming) | H2O + cis-aconitate(3-) <=> citrate | intracellular | 4.2.1.3, 4.2.1.4 | YPA_1580 or YPA_2917 or MetaCyc_GHZU_1628_MONOMER or MetaCyc_GHZU_2983_MONOMER | -
acetyl-CoA:oxaloacetate C-acetyltransferase [(pro-S)-carboxymethyl-forming, ADP-phosphorylating] | CoA + citrate + ATP <=> acetyl-CoA(4-) + oxaloacetate + ADP + phosphate | intracellular | 2.3.3.8, 4.1.3.6 | YPA_0586 or YPA_1306 | -
Acetate:CoA ligase (AMP-forming) | diphosphate(3-) + AMP + acetyl-CoA(4-) <=> CoA + acetate + ATP | intracellular | 6.2.1.1 | YPA_4031 or MetaCyc_GHZU_4126_MONOMER | -
ATP:acetate phosphotransferase | acetyl phosphate(2-) + ADP <=> acetate + ATP | intracellular | 2.7.2.1, 2.7.2.15 | YPA_2055 or MetaCyc_GHZU_2105_MONOMER | -
acetyl-CoA:phosphate acetyltransferase | CoA + acetyl phosphate(2-) <=> acetyl-CoA(4-) + phosphate | intracellular | 2.3.1.8 | YPA_2056 or MetaCyc_GHZU_2106_MONOMER | -
Acetyl-CoA:carbon-dioxide ligase (ADP-forming) | H(+) + malonyl-CoA(5-) + ADP + phosphate <=> acetyl-CoA(4-) + ATP + bicarbonate | intracellular | 6.4.1.2 | YPA_0536 or YPA_2076 or YPA_3671 or YPA_3672 | -
3-Hydroxypropionyl-CoA hydro-lyase | H2O + acryloyl-CoA(4-) <=> 3-hydroxypropanoyl-CoA(4-) | intracellular | 4.2.1.116, 4.2.1.17 | YPA_2097 or YPA_3436 | -

Genes: YPA_4031, MetaCyc_GHZU_4126_MONOMER, YPA_0593, YPA_0594, YPA_1624, YPA_2809, MetaCyc_GHZU_2875_MONOMER, MetaCyc_GHZU_1672_MONOMER, YPA_1580, YPA_2917, MetaCyc_GHZU_1628_MONOMER, MetaCyc_GHZU_2983_MONOMER, YPA_0066, MetaCyc_GHZU_74_MONOMER, YPA_2097, YPA_3436, MetaCyc_GHZU_785_MONOMER, YPA_2056, MetaCyc_GHZU_2106_MONOMER, YPA_2055, MetaCyc_GHZU_2105_MONOMER, YPA_1883, YPA_0095, YPA_3331, YPA_1753, YPA_1447, YPA_1738, MetaCyc_GHZU_1803_MONOMER, YPA_0536, YPA_2076, YPA_3671, YPA_3672, YPA_2524, YPA_0587, YPA_0588, YPA_0589, YPA_0590, YPA_3923, YPA_3924, YPA_3925, YPA_3926, YPA_0266, YPA_3994, MetaCyc_GHZU_4089_MONOMER, MetaCyc_GHZU_285_MONOMER, YPA_2565, MetaCyc_GHZU_2625_MONOMER, YPA_1147, YPA_2266, YPA_3601, YPA_0105, YPA_0674, YPA_2919, YPA_2920, YPA_2921, YPA_1683, YPA_0586, YPA_1306, YPA_0591, YPA_0592, YPA_3026, YPA_3027, YPA_3028, YPA_3029, YPA_3938

Subsystem: Carbon fixation pathways in prokaryotes